. (ModelSEED/MicrobiomeNotebooks): Valine, leucine and isoleucine degradation
Organism: Clostridium sp. ATCC 29733
4 reactions and 2 genes.
The model file names no subsystems; reactions are grouped by the subsystem or pathway that their identifiers have in BiGG, VMH, KEGG or MetaCyc, so a group may be only a fragment of its pathway.

reaction | equation | compartment | EC | gene rule | PMID
rxn01355_c0: Propanoyl-CoA:carbon-dioxide ligase (ADP-forming) | ATP + Propionyl-CoA + H2CO3 => ADP + Phosphate + H+ + D-methylmalonyl-CoA | cytosol | 6.4.1.3 | LBOGMJ_02665 | -
rxn01575_c0: L-Isoleucine:2-oxoglutarate aminotransferase | 2-Oxoglutarate + L-Isoleucine <=> L-Glutamate + 3MOP | cytosol | 2.6.1.42 | LBOGMJ_14450 | -
rxn00903_c0: L-Valine:2-oxoglutarate aminotransferase | 2-Oxoglutarate + L-Valine <=> L-Glutamate + 3-Methyl-2-oxobutanoate | cytosol | 2.6.1.42, 2.6.1.6 | LBOGMJ_14450 | -
rxn00806_c0: L-Leucine:2-oxoglutarate aminotransferase | 2-Oxoglutarate + L-Leucine <=> L-Glutamate + 4MOP | cytosol | 2.6.1.42, 2.6.1.6, 2.6.1.67 | LBOGMJ_14450 | -